Oscillatoria-nigro-viridis (paromita98/RECONSTRUCTION-OF-GENOME-SCALE-METABOLIC-MODEL): isorenieratene biosynthesis I (actinobacteria)
Organism: an organism or community that the file does not name
5 reactions and 1 gene.

1. carotenoid beta-end group lyase (decyclizing), EC 5.5.1.19
   Lycopene → gamma-Carotene  (cytosol)
   Genes: NC_019729_1_6836892_6838985

2. carotenoid beta-end group lyase (decyclizing), EC 5.5.1.19
   gamma-Carotene → beta-Carotene  (cytosol)
   Genes: NC_019729_1_6836892_6838985

3. carotenoid beta-end group lyase (decyclizing), EC 5.5.1.19
   delta-Carotene → alpha-Carotene  (cytosol)
   Genes: NC_019729_1_6836892_6838985

4. carotenoid beta-end group lyase (decyclizing), EC 5.5.1.19
   Neurosporene → beta-Zeacarotene  (cytosol)
   Genes: NC_019729_1_6836892_6838985

5. carotenoid beta-end group lyase (decyclizing), EC 5.5.1.19
   beta-Zeacarotene → 7,8-Dihydro-beta-carotene  (cytosol)
   Genes: NC_019729_1_6836892_6838985